Prevotella_corporis_DSM_18810 (opencobra/cobratoolbox): Propanoate metabolism
Organism: Prevotella corporis DSM 18810 = JCM 8529
8 reactions and 8 genes.

- ATP + Coenzyme A + acetoacetate => Acetoacetyl-CoA + AMP + Diphosphate in the cytosol. Acetoacetyl-CoA:acetate CoA-transferase (EC 6.2.1.16), encoded by unknown gene and (g.207237.CDS.1021 or g.207237.CDS.1848).
- Water + (Z)-but-2-ene-1,2,3-tricarboxylate <=> (2S,3R)-3-hydroxybutane-1,2,3-tricarboxylate in the cytosol. 2-methylisocitrate dehydratase (EC 4.2.1.99), encoded by g.207237.CDS.2008.
- Coenzyme A + Nicotinamide adenine dinucleotide phosphate + 3-oxopropanoate <=> proton + Nicotinamide adenine dinucleotide phosphate - reduced + Malonyl-CoA in the cytosol. 3-Oxopropanoate:NADP+ oxidoreductase (decarboxylating, CoA-acetylating), encoded by g.207237.CDS.301.
- Malonyl-CoA + pyruvate <=> Acetyl-CoA + Oxaloacetate in the cytosol. Malonyl CoA pyruvate carboxytransferase, encoded by g.207237.CDS.1044.
- pyruvate + (S)-methylmalonyl-CoA(5-) <=> Oxaloacetate + Propanoyl-CoA in the cytosol. S 2 Methyl 3 oxopropanoyl CoA pyruvate carboxyltransferase, encoded by g.207237.CDS.1044.
- hydrogenphosphate + Propanoyl-CoA => Coenzyme A + Propanoyl phosphate in the cytosol. Phosphate acetyltransferase (EC 2.3.1.222, 2.3.1.8), encoded by g.207237.CDS.1361.
- ADP + Propanoyl phosphate <=> ATP + propionate in the cytosol. Propionate kinase (EC 2.7.2.15), encoded by g.207237.CDS.1028.
- Coenzyme A + 2-Oxobutanoate => Formate + Propanoyl-CoA in the cytosol. 2-Oxobutanoate formate lyase (EC 2.3.1, 2.3.1.54), encoded by g.207237.CDS.123.